Path2Models BMID000000142579: genome-scale metabolic model of Taylorella asinigenitalis 14/45
Generated automatically from KEGG and MetaCyc with the SuBliMinaL Toolbox for the Path2Models project (PMID 24180668). The file also holds 670 placeholder transport steps without genes, one for each metabolite, which are not listed.

The model has 595 reactions, 1283 metabolites and 317 genes. Metabolites by compartment: intracellular 626, extracellular 624, biomass 33.
The model assigns no subsystems; reactions are grouped by the KEGG pathway of their KEGG reaction, so a group may be only a fragment of its pathway. Arrows are two-way because the pipeline did not curate directions.

Subsystems (reactions, genes):
- Purine metabolism: 62, 43
- Fatty acid biosynthesis: 42, 10
- Pyrimidine metabolism: 40, 35
- Arginine and proline metabolism: 25, 13
- Glycolysis / Gluconeogenesis: 23, 21
- Pyruvate metabolism: 23, 24
- Aminoacyl-tRNA biosynthesis: 23, 25
- Citrate cycle (TCA cycle): 22, 20
- One carbon pool by folate: 22, 11
- Folate biosynthesis: 22, 10
- Alanine, aspartate and glutamate metabolism: 21, 14
- Cysteine and methionine metabolism: 19, 14
- Methane metabolism: 18, 17
- Glycine, serine and threonine metabolism: 18, 16
- Carbon fixation pathways in prokaryotes: 18, 28
- Valine, leucine and isoleucine biosynthesis: 17, 9
- Biotin metabolism: 17, 12
- Reactions with no subsystem: 16, 26
- Lipopolysaccharide biosynthesis: 16, 14
- Carbon fixation in photosynthetic organisms: 15, 10
- Ubiquinone and other terpenoid-quinone biosynthesis: 15, 7
- Pantothenate and CoA biosynthesis: 15, 10
- Amino sugar and nucleotide sugar metabolism: 14, 10
- Phenylalanine, tyrosine and tryptophan biosynthesis: 14, 3
- Pentose phosphate pathway: 12, 8
- Lysine biosynthesis: 12, 10
- Glycerophospholipid metabolism: 12, 10
- Terpenoid backbone biosynthesis: 12, 8
- Glyoxylate and dicarboxylate metabolism: 11, 12
- Peptidoglycan biosynthesis: 11, 8
- Porphyrin and chlorophyll metabolism: 11, 10
- Riboflavin metabolism: 9, 5
- Vitamin B6 metabolism: 9, 5
- Nicotinate and nicotinamide metabolism: 9, 5
- Butanoate metabolism: 8, 12
- Glutathione metabolism: 8, 7
- Thiamine metabolism: 8, 6
- Fructose and mannose metabolism: 7, 4
- Nitrogen metabolism: 7, 3
- Phenylalanine metabolism: 7, 4
- Propanoate metabolism: 6, 8
- Tyrosine metabolism: 6, 3
- D-Glutamine and D-glutamate metabolism: 6, 5
- Biosynthesis of unsaturated fatty acids: 5, 4
- Cyanoamino acid metabolism: 5, 4
- C5-Branched dibasic acid metabolism: 5, 7
- Inositol phosphate metabolism: 4, 2
- Valine, leucine and isoleucine degradation: 4, 6
- Lysine degradation: 4, 4
- Selenocompound metabolism: 4, 3
- Streptomycin biosynthesis: 4, 4
- Glycerolipid metabolism: 4, 5
- Lipoic acid metabolism: 4, 2
- Starch and sucrose metabolism: 3, 3
- Histidine metabolism: 3, 2
- D-Arginine and D-ornithine metabolism: 3, 1
- D-Alanine metabolism: 3, 3
- Nitrotoluene degradation: 3, 1
- Carotenoid biosynthesis: 3, 1
- Galactose metabolism: 2, 2
- Pentose and glucuronate interconversions: 2, 2
- Sulfur metabolism: 2, 2
- Novobiocin biosynthesis: 2, 2
- Isoquinoline alkaloid biosynthesis: 2, 1
- Xylene degradation: 2, 1
- Tropane, piperidine and pyridine alkaloid biosynthesis: 2, 1
- Tryptophan metabolism: 2, 2
- Polyketide sugar unit biosynthesis: 2, 2
- Benzoate degradation: 1, 1
- Dioxin degradation: 1, 1
- Biosynthesis of vancomycin group antibiotics: 1, 1
- Tetracycline biosynthesis: 1, 4
- Aflatoxin biosynthesis: 1, 4
- beta-Alanine metabolism: 1, 1
- Taurine and hypotaurine metabolism: 1, 1
- Ascorbate and aldarate metabolism: 1, 1
- Arachidonic acid metabolism: 1, 1
- Zeatin biosynthesis: 1, 1
- Biosynthesis of ansamycins: 1, 1
- Aminobenzoate degradation: 1, 1
- Toluene degradation: 1, 1

Biomass reaction BIOMASS_REACTION: glycine + L-tyrosine zwitterion + L-aspartate(1-) + L-lysinium(1+) + L-threonine zwitterion + L-isoleucine zwitterion + L-leucine zwitterion + L-valine zwitterion + L-argininium(1+) + L-asparagine zwitterion + glutamate(1-) + L-glutamine zwitterion + L-proline + L-histidine zwitterion + L-alanine zwitterion + L-serine + L-cysteine zwitterion + L-methionine zwitterion + L-phenylalanine + L-tryptophan zwitterion + AMP + GMP(3-) + CMP + UMP(2-) + dAMP + dGMP(2-) + dCMP(2-) + dTMP + glycogen + ATP => ADP + phosphate + biomass